Cysteine and methionine metabolism - Corynebacterium glutamicum K051
KEGG pathway cgu00270
Organism: Corynebacterium glutamicum K051 (Prokaryotes > Bacteria > Actinomycetota > Corynebacterium)
Derived from the reference map by orthology, which does not show that the pathway is active here.
Class: Metabolism > Amino acid metabolism

[Methionine biosynthesis, aspartate => homoserine => methionine (module M00017, complete in this genome)]
Step 1: L-Aspartate => 4-Phospho-L-aspartate. ATP + L-Aspartate <=> ADP + 4-Phospho-L-aspartate (R00480, EC 2.7.2.4). Catalysed by aspartate kinase: LysC (WA5_0247).
Step 2: 4-Phospho-L-aspartate => L-Aspartate 4-semialdehyde. L-Aspartate 4-semialdehyde + Orthophosphate + NADP+ <=> 4-Phospho-L-aspartate + NADPH + H+ (R02291, EC 1.2.1.11). Catalysed by aspartate-semialdehyde dehydrogenase: Asd (WA5_0248).
Step 3: L-Aspartate 4-semialdehyde <=> L-Homoserine. L-Homoserine + NAD+ <=> L-Aspartate 4-semialdehyde + NADH + H+ (R01773, EC 1.1.1.3). Catalysed by homoserine dehydrogenase: Hom (WA5_1136). Alternatively: L-Homoserine + NADP+ <=> L-Aspartate 4-semialdehyde + NADPH + H+ (R01775, EC 1.1.1.3). Catalysed by homoserine dehydrogenase: Hom.
Step 4: L-Homoserine <=> O-Succinyl-L-homoserine. Succinyl-CoA + L-Homoserine <=> CoA + O-Succinyl-L-homoserine (R01777, EC 2.3.1.46). Catalysed by homoserine O-acetyltransferase/O-succinyltransferase: MetX (WA5_0624), WA5_0805.
Step 5: O-Succinyl-L-homoserine => L-Cystathionine. O-Succinyl-L-homoserine + L-Cysteine <=> L-Cystathionine + Succinate (R03260, EC 2.5.1.48). Catalysed by cystathionine gamma-synthase: MetB (WA5_2360), WA5_2688.
Step 6: From the product of step 3: L-Homoserine => O-Phospho-L-homoserine. ATP + L-Homoserine <=> ADP + O-Phospho-L-homoserine (R01771, EC 2.7.1.39). Catalysed by homoserine kinase: ThrB (WA5_1137).
Step 7: O-Phospho-L-homoserine => L-Cystathionine. Reaction R13363. No gene is listed for this step.
Step 8: L-Cystathionine => L-Homocysteine. L-Cystathionine + H2O <=> L-Homocysteine + Ammonia + Pyruvate (R01286, EC 4.4.1.13). Catalysed by cysteine-S-conjugate beta-lyase: AecD (WA5_2227).
Step 9: L-Homocysteine => L-Methionine. 5-Methyltetrahydrofolate + L-Homocysteine <=> Tetrahydrofolate + L-Methionine (R00946, EC 2.1.1.13). Catalysed by 5-methyltetrahydrofolate--homocysteine methyltransferase: MetH (WA5_1450). Alternatively: 5-Methyltetrahydropteroyltri-L-glutamate + L-Homocysteine <=> Tetrahydropteroyltri-L-glutamate + L-Methionine (R04405, EC 2.1.1.14). Catalysed by 5-methyltetrahydropteroyltriglutamate--homocysteine methyltransferase: MetE (WA5_1094), WA5_2048.

[Cysteine biosynthesis, serine => cysteine (module M00021, complete in this genome)]
Step 1: L-Serine <=> O-Acetyl-L-serine. L-Serine + Acetyl-CoA <=> O-Acetyl-L-serine + CoA (R00586, EC 2.3.1.30). Catalysed by serine O-acetyltransferase: CysE (WA5_2474).
Step 2: O-Acetyl-L-serine + Hydrogen sulfide => L-Cysteine. O-Acetyl-L-serine + Hydrogen sulfide <=> L-Cysteine + Acetate (R00897, EC 2.5.1.47). Catalysed by cysteine synthase: CysK (WA5_2473).

[Methionine degradation (module M00035, partly present)]
Step 1: L-Methionine => S-Adenosyl-L-methionine. Orthophosphate + Diphosphate + S-Adenosyl-L-methionine <=> ATP + L-Methionine + H2O (R00177, EC 2.5.1.6). Catalysed by S-adenosylmethionine synthetase: MetK (WA5_1541).
Step 2: S-Adenosyl-L-methionine => S-Adenosyl-L-homocysteine. S-Adenosyl-L-methionine + DNA cytosine <=> S-Adenosyl-L-homocysteine + 5-Methylcytosine in DNA (R04858, EC 2.1.1.37). Catalysed by DNA (cytosine-5)-methyltransferase 1: CglIM (WA5_1703).
Step 3: S-Adenosyl-L-homocysteine => L-Homocysteine. S-Adenosyl-L-homocysteine + H2O <=> Adenosine + L-Homocysteine (R00192, EC 3.13.2.1). Catalysed by adenosylhomocysteinase: SahH (WA5_0719).
Step 4: L-Serine + L-Homocysteine => L-Cystathionine. Reaction R01290. No gene is listed for this step.

[Further reactions]
S-Adenosylmethioninamine => 5'-Methylthioadenosine. S-Adenosylmethioninamine + Putrescine <=> 5'-Methylthioadenosine + Spermidine (R01920, EC 2.5.1.16). Catalysed by spermidine synthase: SpeE (WA5_2608).
5'-Methylthioadenosine => 5-Methylthio-D-ribose. 5'-Methylthioadenosine + H2O <=> Adenine + 5-Methylthio-D-ribose (R01401, EC 3.2.2.9). Catalysed by adenosylhomocysteine nucleosidase: WA5_2704.
5'-Methylthioadenosine => S-Methyl-5-thio-D-ribose 1-phosphate. 5'-Methylthioadenosine + Orthophosphate <=> Adenine + S-Methyl-5-thio-D-ribose 1-phosphate (R01402, EC 2.4.2.28). Catalysed by purine-nucleoside/S-methyl-5'-thioadenosine phosphorylase / adenosine deaminase: WA5_2074.
S-Adenosyl-L-homocysteine => S-Ribosyl-L-homocysteine. S-Adenosyl-L-homocysteine + H2O <=> S-Ribosyl-L-homocysteine + Adenine (R00194, EC 3.2.2.9). Catalysed by adenosylhomocysteine nucleosidase: WA5_2704.
Methanethiol => L-Methionine. O-Acetyl-L-homoserine + Methanethiol <=> L-Methionine + Acetate (R00651, EC 2.5.1.49). Catalysed by O-acetylhomoserine (thiol)-lyase: MetY (WA5_0625).
L-Homoserine => O-Acetyl-L-homoserine. Acetyl-CoA + L-Homoserine <=> CoA + O-Acetyl-L-homoserine (R01776, EC 2.3.1.31). Catalysed by homoserine O-acetyltransferase/O-succinyltransferase: MetX, WA5_0805.
O-Acetyl-L-homoserine => L-Homocysteine. O-Acetyl-L-homoserine + Hydrogen sulfide <=> L-Homocysteine + Acetate (R01287, EC 2.5.1.49). Catalysed by O-acetylhomoserine (thiol)-lyase: MetY.
O-Acetyl-L-homoserine => L-Homocysteine. O-Acetyl-L-homoserine + Thiosulfate + Thioredoxin + H+ <=> L-Homocysteine + Sulfite + Thioredoxin disulfide + Acetate (R02026). Catalysed by cystathionine gamma-synthase: MetB, WA5_2688; O-acetylhomoserine (thiol)-lyase: MetY.
O-Acetyl-L-homoserine => L-Cystathionine. O-Acetyl-L-homoserine + L-Cysteine <=> L-Cystathionine + Acetate (R03217, EC 2.5.1.48). Catalysed by cystathionine gamma-synthase: MetB, WA5_2688.
O-Succinyl-L-homoserine => 2-Oxobutanoate. O-Succinyl-L-homoserine + H2O <=> 2-Oxobutanoate + Succinate + Ammonia (R00999, EC 2.5.1.48). Catalysed by cystathionine gamma-synthase: MetB, WA5_2688.
2-Oxobutanoate <=> (S)-2-Aminobutanoate. (S)-2-Aminobutanoate + 2-Oxoglutarate <=> 2-Oxobutanoate + L-Glutamate (R10991, EC 2.6.1.42). Catalysed by branched-chain amino acid aminotransferase: IlvE (WA5_2123).
O-Succinyl-L-homoserine => L-Homocysteine. O-Succinyl-L-homoserine + Hydrogen sulfide <=> L-Homocysteine + Succinate (R01288, EC 2.5.1.48). Catalysed by cystathionine gamma-synthase: MetB, WA5_2688.
L-Cysteine <=> Pyruvate. L-Cysteine + H2O <=> Hydrogen sulfide + Pyruvate + Ammonia (R00782, EC 4.4.1.13). Catalysed by cysteine-S-conjugate beta-lyase: AecD.
Mercaptopyruvate => 3-Mercaptolactate. 3-Mercaptolactate + NAD+ <=> Mercaptopyruvate + NADH + H+ (R03104, EC 1.1.1.27). Catalysed by L-lactate dehydrogenase: Ldh (WA5_2810).
Mercaptopyruvate => Pyruvate. Mercaptopyruvate + Thioredoxin <=> Hydrogen sulfide + Pyruvate + Thioredoxin disulfide (R03105, EC 2.8.1.2). Catalysed by thiosulfate/3-mercaptopyruvate sulfurtransferase: ThtR (WA5_0671), SseA2 (WA5_1369), SseA1 (WA5_2678).
L-Cystine => Thiocysteine. L-Cystine + H2O <=> Pyruvate + Ammonia + Thiocysteine (R02408, EC 4.4.1.13). Catalysed by cysteine-S-conjugate beta-lyase: AecD.
L-Serine => Dehydroalanine. L-Serine <=> Dehydroalanine + H2O (R00590, EC 4.3.1.17). Catalysed by L-serine dehydratase: SdaA (WA5_1583).
O-Phospho-L-serine <=> 3-Phosphonooxypyruvate. O-Phospho-L-serine + 2-Oxoglutarate <=> 3-Phosphonooxypyruvate + L-Glutamate (R04173, EC 2.6.1.52). Catalysed by phosphoserine aminotransferase: SerC (WA5_0794).
3-Phosphonooxypyruvate <=> 3-Phospho-D-glycerate. 3-Phospho-D-glycerate + NAD+ <=> 3-Phosphonooxypyruvate + NADH + H+ (R01513, EC 1.1.1.95). Catalysed by D-3-phosphoglycerate dehydrogenase / 2-oxoglutarate reductase: SerA (WA5_1235).
O-Phospho-L-serine => L-Cysteine. O-Phospho-L-serine + Hydrogen sulfide <=> L-Cysteine + Orthophosphate (R07274, EC 2.5.1.47). Catalysed by cysteine synthase: CysK.
(2R)-3-Sulfolactate <=> 3-Sulfopyruvate. (2R)-3-Sulfolactate + NAD+ <=> 3-Sulfopyruvate + NADH + H+ (R07136, EC 1.1.1.37). Catalysed by malate dehydrogenase: Mdh (WA5_2297).

[Modules complete in this genome]
Cysteine biosynthesis, serine => cysteine (M00021)
Methionine biosynthesis, aspartate => homoserine => methionine (M00017)
